Pathway: Metabolic pathways - Mycobacterium tuberculosis KZN 605 (part 8 of 8)
KEGG pathway mtz01100
Organism: Mycobacterium tuberculosis KZN 605 (Prokaryotes > Bacteria > Actinomycetota > Mycobacterium)
The steps and any description are KEGG's general ones. This genome's genes are matched to them by orthology.

Further reactions
sn-Glycerol 3-phosphate <=> Glycerol. sn-Glycerol 3-phosphate + H2O <=> Glycerol + Orthophosphate (R00841, EC 3.1.3.21). Catalysed by glycerol-1-phosphatase: TBXG_002285.
sn-Glycerol 3-phosphate <=> Glycerone phosphate. sn-Glycerol 3-phosphate + NAD+ <=> Glycerone phosphate + NADH + H+ (R00842, EC 1.1.1.94). Catalysed by glycerol-3-phosphate dehydrogenase (NAD(P)+): TBXG_000566, TBXG_000978.
sn-Glycerol 3-phosphate <=> Glycerone phosphate. sn-Glycerol 3-phosphate + NADP+ <=> Glycerone phosphate + NADPH + H+ (R00844, EC 1.1.1.94). Catalysed by glycerol-3-phosphate dehydrogenase (NAD(P)+): TBXG_000566, TBXG_000978.
sn-Glycerol 3-phosphate <=> Glycerol. ATP + Glycerol <=> ADP + sn-Glycerol 3-phosphate (R00847, EC 2.7.1.30). Catalysed by glycerol kinase: TBXG_003709.
sn-Glycerol 3-phosphate <=> Glycerone phosphate. sn-Glycerol 3-phosphate + FAD <=> Glycerone phosphate + FADH2 (R00848, EC 1.1.5.3). Catalysed by glycerol-3-phosphate dehydrogenase: TBXG_001713, TBXG_003330.
Acylglycerone phosphate <=> O-Alkylglycerone phosphate. Acylglycerone phosphate + Long-chain alcohol <=> O-Alkylglycerone phosphate + Long-chain acid anion (R04311, EC 2.5.1.26). Catalysed by alkyldihydroxyacetonephosphate synthase: TBXG_000851, TBXG_001711.
1,2-Diacyl-sn-glycerol <=> Phosphatidate. ATP + 1,2-Diacyl-sn-glycerol <=> ADP + Phosphatidate (R02240, EC 2.7.1.107). Catalysed by diacylglycerol kinase (ATP): TBXG_001710.
N-Acetyl-D-glucosamine 6-phosphate <=> D-Glucosamine 6-phosphate. N-Acetyl-D-glucosamine 6-phosphate + H2O <=> D-Glucosamine 6-phosphate + Acetate (R02059, EC 3.5.1.25). Catalysed by N-acetylglucosamine-6-phosphate deacetylase: TBXG_003361.
cis-4-Hydroxy-D-proline <=> 1-Pyrroline-4-hydroxy-2-carboxylate. cis-4-Hydroxy-D-proline + Oxygen <=> 1-Pyrroline-4-hydroxy-2-carboxylate + Hydrogen peroxide (R04221, EC 1.4.3.3). Catalysed by D-amino-acid oxidase: TBXG_002069.
CDP-diacylglycerol <=> Phosphatidylglycerophosphate. CDP-diacylglycerol + sn-Glycerol 3-phosphate <=> CMP + Phosphatidylglycerophosphate (R01801, EC 2.7.8.5). Catalysed by CDP-diacylglycerol---glycerol-3-phosphate 3-phosphatidyltransferase: TBXG_001219, TBXG_001348.
CDP-diacylglycerol + Phosphatidylglycerol <=> Cardiolipin. Phosphatidylglycerol + CDP-diacylglycerol <=> Cardiolipin + CMP (R02030, EC 2.7.8.41). Catalysed by cardiolipin synthase (CMP-forming): TBXG_002154.
D-Glucose 6-phosphate <=> D-Glucose. ATP + D-Glucose <=> ADP + D-Glucose 6-phosphate (R00299, EC 2.7.1.2). Catalysed by glucokinase: TBXG_000654.
D-Glucose 6-phosphate <=> D-Fructose 6-phosphate (R00771, EC 5.3.1.9). Catalysed by glucose-6-phosphate isomerase: TBXG_003024.
D-Glucose 6-phosphate <=> 1D-myo-Inositol 3-phosphate (R07324, EC 5.5.1.4). Catalysed by myo-inositol-1-phosphate synthase: TBXG_000045.
D-Ornithine <=> 5-Amino-2-oxopentanoic acid. D-Ornithine + H2O + Oxygen <=> 5-Amino-2-oxopentanoic acid + Ammonia + Hydrogen peroxide (R02457, EC 1.4.3.3). Catalysed by D-amino-acid oxidase: TBXG_002069.
Glutathione <=> Cys-Gly. Glutathione + H2O <=> Cys-Gly + L-Glutamate (R00494, EC 3.4.19.13). Catalysed by gamma-glutamyltranspeptidase / glutathione hydrolase: TBXG_000781, TBXG_001567.
Cys-Gly <=> Glycine + L-Cysteine. Cys-Gly + H2O <=> L-Cysteine + Glycine (R00899, EC 3.4.11.1, 3.4.11.2). Catalysed by leucyl aminopeptidase: TBXG_001750; aminopeptidase N: TBXG_001492.
Glutathione <=> (5-L-Glutamyl)-L-amino acid. Glutathione + L-Amino acid <=> Cys-Gly + (5-L-Glutamyl)-L-amino acid (R01262, EC 2.3.2.2). Catalysed by gamma-glutamyltranspeptidase / glutathione hydrolase: TBXG_000781, TBXG_001567.
R-S-Glutathione <=> R-S-Cysteinylglycine. R-S-Glutathione + H2O <=> R-S-Cysteinylglycine + L-Glutamate (R03916, EC 2.3.2.2). Catalysed by gamma-glutamyltranspeptidase / glutathione hydrolase: TBXG_000781, TBXG_001567.
R-S-Cysteinylglycine <=> S-Substituted L-cysteine. R-S-Cysteinylglycine + H2O <=> S-Substituted L-cysteine + Glycine (R04951, EC 3.4.11.1, 3.4.11.2). Catalysed by leucyl aminopeptidase: TBXG_001750; aminopeptidase N: TBXG_001492.
L-Fuculose 1-phosphate <=> Glycerone phosphate. L-Fuculose 1-phosphate <=> Glycerone phosphate + (S)-Lactaldehyde (R02262, EC 4.1.2.17). Catalysed by L-fuculose-phosphate aldolase: TBXG_000734.
Nitroalkane <=> Nitrite. Ethylnitronate + Oxygen + Reduced FMN <=> Acetaldehyde + Nitrite + FMN + H2O (R00025, EC 1.13.12.16). Catalysed by nitronate monooxygenase: TBXG_000021, TBXG_001182.
Peptide <=> L-Proline. Peptide + H2O <=> L-Proline + Peptide (R00135, EC 3.4.11.5). Catalysed by proline iminopeptidase: TBXG_003128.
L-Asparagine <=> L-Aspartate. L-Asparagine + H2O <=> L-Aspartate + Ammonia (R00485, EC 3.5.1.1). Catalysed by L-asparaginase: TBXG_002420.
L-Asparagine <=> L-Aspartate. ATP + L-Aspartate + L-Glutamine + H2O <=> AMP + Diphosphate + L-Asparagine + L-Glutamate (R00578, EC 6.3.5.4). Catalysed by asparagine synthase (glutamine-hydrolysing): TBXG_001762.
ITP <=> IMP. ITP + H2O <=> IMP + Diphosphate (R00720, EC 3.6.1.66). Catalysed by XTP/dITP diphosphohydrolase: TBXG_002617; nucleoside triphosphate diphosphatase: TBXG_002946.
ITP <=> IDP. ATP + IDP <=> ADP + ITP (R00722, EC 2.7.4.6). Catalysed by nucleoside-diphosphate kinase: TBXG_001513.
Ethanol <=> Acetaldehyde. Ethanol + NADP+ <=> Acetaldehyde + NADPH + H+ (R00746, EC 1.1.1.2). Catalysed by alcohol dehydrogenase (NADP+): TBXG_000914.
Ethanol <=> Acetaldehyde. Ethanol + NAD+ <=> Acetaldehyde + NADH + H+ (R00754, EC 1.1.1.1). Catalysed by alcohol dehydrogenase: TBXG_000164, TBXG_002428; S-(hydroxymethyl)glutathione dehydrogenase / alcohol dehydrogenase: TBXG_000769; alcohol dehydrogenase, propanol-preferring: TBXG_002114.
D-Ribose <=> D-Ribose 5-phosphate. ATP + D-Ribose <=> ADP + D-Ribose 5-phosphate (R01051, EC 2.7.1.15). Catalysed by ribokinase: TBXG_001522.
Butanal <=> Butanoyl-CoA. Butanal + CoA + NAD+ <=> Butanoyl-CoA + NADH + H+ (R01172, EC 1.2.1.10). Catalysed by acetaldehyde dehydrogenase: TBXG_003550.
O-Acetyl-L-homoserine <=> L-Homocysteine. O-Acetyl-L-homoserine + Hydrogen sulfide <=> L-Homocysteine + Acetate (R01287, EC 2.5.1.49). Catalysed by O-acetylhomoserine (thiol)-lyase: TBXG_003369.
Cob(I)alamin <=> Cobamide coenzyme. ATP + Cob(I)alamin <=> Triphosphate + Cobamide coenzyme (R01492, EC 2.5.1.17). Catalysed by cob(I)alamin adenosyltransferase: TBXG_002646; cob(I)alamin adenosyltransferase: TBXG_001113.
Pyridoxal <=> Pyridoxamine. Pyridoxamine + H2O + Oxygen <=> Pyridoxal + Ammonia + Hydrogen peroxide (R01710, EC 1.4.3.5). Catalysed by pyridoxamine 5'-phosphate oxidase: TBXG_001353.
Pyridoxal <=> Pyridoxine. Pyridoxine + Oxygen <=> Pyridoxal + Hydrogen peroxide (R01711, EC 1.4.3.5). Catalysed by pyridoxamine 5'-phosphate oxidase: TBXG_001353.
(R)-S-Lactoylglutathione <=> (R)-Lactate. (R)-S-Lactoylglutathione + H2O <=> Glutathione + (R)-Lactate (R01736, EC 3.1.2.6). Catalysed by hydroxyacylglutathione hydrolase: TBXG_001379.
O-Acetyl-L-homoserine <=> L-Homoserine. Acetyl-CoA + L-Homoserine <=> CoA + O-Acetyl-L-homoserine (R01776, EC 2.3.1.31). Catalysed by homoserine O-acetyltransferase/O-succinyltransferase: TBXG_003370.
O-Acetyl-L-homoserine <=> L-Homocysteine. O-Acetyl-L-homoserine + Thiosulfate + Thioredoxin + H+ <=> L-Homocysteine + Sulfite + Thioredoxin disulfide + Acetate (R02026). Catalysed by cystathionine gamma-synthase: TBXG_002888; O-acetylhomoserine (thiol)-lyase: TBXG_003369.
Imidazole-4-acetaldehyde <=> Imidazole-4-acetate. Imidazole-4-acetaldehyde + NAD+ + H2O <=> Imidazole-4-acetate + NADH + H+ (R04065, EC 1.2.1.3). Catalysed by aldehyde dehydrogenase (NAD+): TBXG_000148, TBXG_000225, TBXG_000776.
N-Methylhistamine <=> Methylimidazole acetaldehyde. N-Methylhistamine + H2O + Oxygen <=> Methylimidazole acetaldehyde + Ammonia + Hydrogen peroxide (R04674, EC 1.4.3.4). Catalysed by monoamine oxidase: TBXG_003193.
Nicotinamide-beta-riboside <=> Nicotinamide. Nicotinamide-beta-riboside + Orthophosphate <=> Nicotinamide + alpha-D-Ribose 1-phosphate (R02294, EC 2.4.2.1). Catalysed by purine-nucleoside phosphorylase: TBXG_003335.
Nicotinamide D-ribonucleotide <=> NAD+. NAD+ + H2O <=> AMP + Nicotinamide D-ribonucleotide (R00103, EC 3.6.1.22, 3.6.1.9). Catalysed by NAD+ diphosphatase: TBXG_003222; nucleoside triphosphate diphosphatase: TBXG_002946.
Nicotinamide D-ribonucleotide <=> NAD+. ATP + Nicotinamide D-ribonucleotide <=> Diphosphate + NAD+ (R00137, EC 2.7.7.1, 2.7.7.18). Catalysed by nicotinate-nucleotide adenylyltransferase: TBXG_001539; HTH-type transcriptional regulator, transcriptional repressor of NAD biosynthesis genes: TBXG_000214.
Nicotinamide-beta-riboside <=> Nicotinamide D-ribonucleotide. ATP + Nicotinamide-beta-riboside <=> ADP + Nicotinamide D-ribonucleotide (R02324, EC 2.7.1.22). Catalysed by HTH-type transcriptional regulator, transcriptional repressor of NAD biosynthesis genes: TBXG_000214.
Deoxycytidine <=> Deoxyuridine. Deoxycytidine + H2O <=> Deoxyuridine + Ammonia (R02485, EC 3.5.4.5). Catalysed by cytidine deaminase: TBXG_003344.
Deoxyuridine <=> Uracil. Deoxyuridine + Orthophosphate <=> Uracil + 2-Deoxy-D-ribose 1-phosphate (R02484, EC 2.4.2.4, 2.4.2.1). Catalysed by thymidine phosphorylase: TBXG_003343; purine-nucleoside phosphorylase: TBXG_003335.
beta-D-Fructose 6-phosphate <=> alpha-D-Glucose 6-phosphate. alpha-D-Glucose 6-phosphate <=> beta-D-Fructose 6-phosphate (R02740, EC 5.3.1.9). Catalysed by glucose-6-phosphate isomerase: TBXG_003024.
2-Deoxy-D-ribose 5-phosphate <=> D-Glyceraldehyde 3-phosphate. 2-Deoxy-D-ribose 5-phosphate <=> D-Glyceraldehyde 3-phosphate + Acetaldehyde (R01066, EC 4.1.2.4). Catalysed by deoxyribose-phosphate aldolase: TBXG_000479.
2-Deoxy-D-ribose 5-phosphate <=> Deoxyribose. 2-Deoxy-D-ribose 5-phosphate + ADP <=> Deoxyribose + ATP (R02750, EC 2.7.1.15). Catalysed by ribokinase: TBXG_001522.
3-Oxoacyl-[acyl-carrier protein] <=> (3R)-3-Hydroxyacyl-[acyl-carrier protein]. (3R)-3-Hydroxyacyl-[acyl-carrier protein] + NADP+ <=> 3-Oxoacyl-[acyl-carrier protein] + NADPH + H+ (R02767, EC 1.1.1.100). Catalysed by 3-oxoacyl-[acyl-carrier protein] reductase: TBXG_000245, TBXG_002608, TBXG_003574.
UDP-N-acetylmuramoyl-L-alanine <=> UDP-N-acetylmuramoyl-L-alanyl-D-glutamate. ATP + UDP-N-acetylmuramoyl-L-alanine + D-Glutamate <=> ADP + Orthophosphate + UDP-N-acetylmuramoyl-L-alanyl-D-glutamate (R02783, EC 6.3.2.9). Catalysed by UDP-N-acetylmuramoylalanine--D-glutamate ligase: TBXG_001808.
UDP-N-acetylmuramoyl-L-alanyl-gamma-D-glutamyl-L-lysine <=> UDPMurNAc(oyl-L-Ala-D-gamma-Glu-L-Lys-D-Ala-D-Ala). ATP + UDP-N-acetylmuramoyl-L-alanyl-gamma-D-glutamyl-L-lysine + D-Alanyl-D-alanine <=> ADP + Orthophosphate + UDPMurNAc(oyl-L-Ala-D-gamma-Glu-L-Lys-D-Ala-D-Ala) (R04573, EC 6.3.2.10). Catalysed by UDP-N-acetylmuramoyl-tripeptide--D-alanyl-D-alanine ligase: TBXG_001806.
UDPMurNAc(oyl-L-Ala-D-gamma-Glu-L-Lys-D-Ala-D-Ala) <=> MurAc(oyl-L-Ala-D-gamma-Glu-L-Lys-D-Ala-D-Ala)-diphospho-undecaprenol. UDPMurNAc(oyl-L-Ala-D-gamma-Glu-L-Lys-D-Ala-D-Ala) + di-trans,poly-cis-Undecaprenyl phosphate <=> UMP + MurAc(oyl-L-Ala-D-gamma-Glu-L-Lys-D-Ala-D-Ala)-diphospho-undecaprenol (R05629, EC 2.7.8.13). Catalysed by phospho-N-acetylmuramoyl-pentapeptide-transferase: TBXG_001807.
MurAc(oyl-L-Ala-D-gamma-Glu-L-Lys-D-Ala-D-Ala)-diphospho-undecaprenol <=> Undecaprenyl-diphospho-N-acetylmuramoyl-(N-acetylglucosamine)-L-alanyl-gamma-D-glutamyl-L-lysyl-D-alanyl-D-alanine. MurAc(oyl-L-Ala-D-gamma-Glu-L-Lys-D-Ala-D-Ala)-diphospho-undecaprenol + UDP-N-acetyl-alpha-D-glucosamine <=> Undecaprenyl-diphospho-N-acetylmuramoyl-(N-acetylglucosamine)-L-alanyl-gamma-D-glutamyl-L-lysyl-D-alanyl-D-alanine + UDP (R05662, EC 2.4.1.227). Catalysed by UDP-N-acetylglucosamine--N-acetylmuramyl-(pentapeptide) pyrophosphoryl-undecaprenol N-acetylglucosamine transferase: TBXG_001810.
Undecaprenyl-diphospho-N-acetylmuramoyl-(N-acetylglucosamine)-L-alanyl-gamma-D-glutamyl-L-lysyl-D-alanyl-D-alanine <=> Undecaprenyl-diphospho-N-acetylmuramoyl-(N-acetylglucosamine)-L-alanyl-D-isoglutaminyl-L-lysyl-D-alanyl-D-alanine. ATP + Undecaprenyl-diphospho-N-acetylmuramoyl-(N-acetylglucosamine)-L-alanyl-gamma-D-glutamyl-L-lysyl-D-alanyl-D-alanine + Ammonia <=> ADP + Orthophosphate + Undecaprenyl-diphospho-N-acetylmuramoyl-(N-acetylglucosamine)-L-alanyl-D-isoglutaminyl-L-lysyl-D-alanyl-D-alanine (R05030, EC 6.3.5.13). Catalysed by lipid II isoglutaminyl synthase (glutamine-hydrolysing): TBXG_003728; lipid II isoglutaminyl synthase (glutamine-hydrolysing): TBXG_003727.
XTP <=> Xanthosine 5'-phosphate. XTP + H2O <=> Xanthosine 5'-phosphate + Diphosphate (R02720, EC 3.6.1.66). Catalysed by XTP/dITP diphosphohydrolase: TBXG_002617.
5-Hydroxyindoleacetaldehyde <=> Serotonin. Serotonin + H2O + Oxygen <=> 5-Hydroxyindoleacetaldehyde + Ammonia + Hydrogen peroxide (R02908, EC 1.4.3.4). Catalysed by monoamine oxidase: TBXG_003193.
Pantetheine <=> Pantetheine 4'-phosphate. ATP + Pantetheine <=> ADP + Pantetheine 4'-phosphate (R02971, EC 2.7.1.33). Catalysed by type I pantothenate kinase: TBXG_002872; type III pantothenate kinase: TBXG_003612.
UDP-N-acetylmuramoyl-L-alanine <=> UDP-N-acetylmuramate. ATP + UDP-N-acetylmuramate + L-Alanine <=> ADP + Orthophosphate + UDP-N-acetylmuramoyl-L-alanine (R03193, EC 6.3.2.8). Catalysed by UDP-N-acetylmuramate--alanine ligase: TBXG_001811.
O-Acetyl-L-homoserine <=> L-Cystathionine. O-Acetyl-L-homoserine + L-Cysteine <=> L-Cystathionine + Acetate (R03217, EC 2.5.1.48). Catalysed by cystathionine gamma-synthase: TBXG_002888.
4-Trimethylammoniobutanal <=> 4-Trimethylammoniobutanoate. 4-Trimethylammoniobutanal + NAD+ + H2O <=> 4-Trimethylammoniobutanoate + NADH + H+ (R03283, EC 1.2.1.3). Catalysed by aldehyde dehydrogenase (NAD+): TBXG_000148, TBXG_000225, TBXG_000776.
2-Carboxy-2,5-dihydro-5-oxofuran-2-acetate <=> 2-Oxo-2,3-dihydrofuran-5-acetate. 2-Carboxy-2,5-dihydro-5-oxofuran-2-acetate <=> 2-Oxo-2,3-dihydrofuran-5-acetate + CO2 (R03470, EC 4.1.1.44). Catalysed by 4-carboxymuconolactone decarboxylase: TBXG_000779.
Carbamate <=> Carbamoyl phosphate. ATP + Carbamate <=> ADP + Carbamoyl phosphate (R01395, EC 6.3.5.5). Catalysed by carbamoyl-phosphate synthase large subunit: TBXG_002576; carbamoyl-phosphate synthase small subunit: TBXG_002577.
D-Allose 6-phosphate <=> D-Allulose 6-phosphate (R09030, EC 5.3.1.6). Catalysed by ribose 5-phosphate isomerase B: TBXG_001494.
L-Selenocysteine <=> L-Alanine + Hydrogen selenide. L-Selenocysteine + Reduced acceptor <=> Hydrogen selenide + L-Alanine + Acceptor (R03599, EC 4.4.1.16). Catalysed by cysteine desulfurase / selenocysteine lyase: TBXG_002497.
Aminoacetone <=> Methylglyoxal. Aminoacetone + H2O + Oxygen <=> Methylglyoxal + Ammonia + Hydrogen peroxide (R02529, EC 1.4.3.4). Catalysed by monoamine oxidase: TBXG_003193.
Glutaminyl-tRNA <=> L-Glutamyl-tRNA(Gln). Glutaminyl-tRNA + L-Glutamate + Orthophosphate + ADP <=> L-Glutamyl-tRNA(Gln) + L-Glutamine + ATP + H2O (R03905, EC 6.3.5.7). Catalysed by aspartyl-tRNA(Asn)/glutamyl-tRNA(Gln) amidotransferase subunit A: TBXG_000949; aspartyl-tRNA(Asn)/glutamyl-tRNA(Gln) amidotransferase subunit B: TBXG_000951; aspartyl-tRNA(Asn)/glutamyl-tRNA(Gln) amidotransferase subunit C: TBXG_000948.
3-Hydroxyisovaleryl-CoA <=> 3-Methylcrotonyl-CoA. 3-Hydroxyisovaleryl-CoA <=> 3-Methylcrotonyl-CoA + H2O (R04137, EC 4.2.1.17). Catalysed by enoyl-CoA hydratase: TBXG_000920, TBXG_001474, TBXG_002489, TBXG_002897; 3-hydroxyacyl-CoA dehydrogenase / enoyl-CoA hydratase / 3-hydroxybutyryl-CoA epimerase: TBXG_003109.
(2S,3S)-3-Hydroxy-2-methylbutanoyl-CoA <=> 2-Methylacetoacetyl-CoA. (2S,3S)-3-Hydroxy-2-methylbutanoyl-CoA + NAD+ <=> 2-Methylacetoacetyl-CoA + NADH + H+ (R04203, EC 1.1.1.35). Catalysed by 3-hydroxyacyl-CoA dehydrogenase / enoyl-CoA hydratase / 3-hydroxybutyryl-CoA epimerase: TBXG_003109.
(2S,3S)-3-Hydroxy-2-methylbutanoyl-CoA <=> 2-Methylbut-2-enoyl-CoA. (2S,3S)-3-Hydroxy-2-methylbutanoyl-CoA <=> 2-Methylbut-2-enoyl-CoA + H2O (R04204, EC 4.2.1.17). Catalysed by enoyl-CoA hydratase: TBXG_000920, TBXG_001474, TBXG_002489, TBXG_002897; 3-hydroxyacyl-CoA dehydrogenase / enoyl-CoA hydratase / 3-hydroxybutyryl-CoA epimerase: TBXG_003109.
2-Methylbut-2-enoyl-CoA <=> (S)-2-Methylbutanoyl-CoA. (S)-2-Methylbutanoyl-CoA + Acceptor <=> 2-Methylbut-2-enoyl-CoA + Reduced acceptor (R03172, EC 1.3.8.5, 1.3.8.7). Catalysed by acyl-CoA dehydrogenase: TBXG_000132, TBXG_000155, TBXG_000233, TBXG_002993, TBXG_003164; short-chain 2-methylacyl-CoA dehydrogenase: TBXG_001458.
O-1-Alk-1-enyl-2-acyl-sn-glycero-3-phosphoethanolamine <=> 1-Alkenyl-2-acylglycerol. O-1-Alk-1-enyl-2-acyl-sn-glycero-3-phosphoethanolamine + H2O <=> 1-Alkenyl-2-acylglycerol + Ethanolamine phosphate (R07381, EC 3.1.4.3). Catalysed by phospholipase C: TBXG_001612, TBXG_001613, TBXG_001614.
Phenylpropanoate <=> cis-3-(Carboxy-ethyl)-3,5-cyclo-hexadiene-1,2-diol. Phenylpropanoate + Oxygen + NADH + H+ <=> cis-3-(Carboxy-ethyl)-3,5-cyclo-hexadiene-1,2-diol + NAD+ (R06782, EC 1.14.12.19). Catalysed by 3-phenylpropionate/trans-cinnamate dioxygenase ferredoxin reductase component: TBXG_002107.
5-Hydroxyindoleacetaldehyde <=> 5-Hydroxyindoleacetate. 5-Hydroxyindoleacetaldehyde + NAD+ + H2O <=> 5-Hydroxyindoleacetate + H+ + NADH (R04903, EC 1.2.1.3). Catalysed by aldehyde dehydrogenase (NAD+): TBXG_000148, TBXG_000225, TBXG_000776.
5-Hydroxykynurenamine <=> 4,6-Dihydroxyquinoline. 5-Hydroxykynurenamine + H2O + Oxygen <=> 4,6-Dihydroxyquinoline + Ammonia + Hydrogen peroxide + H2O (R04908, EC 1.4.3.4). Catalysed by monoamine oxidase: TBXG_003193.
L-Selenocysteine <=> L-Selenocystathionine. O-Phosphorylhomoserine + L-Selenocysteine <=> L-Selenocystathionine + Orthophosphate (R04944, EC 2.5.1.48). Catalysed by cystathionine gamma-synthase: TBXG_002888.
L-Selenocystathionine <=> Selenohomocysteine. L-Selenocystathionine + H2O <=> Selenohomocysteine + Ammonia + Pyruvate (R04941, EC 4.4.1.13). Catalysed by cysteine-S-conjugate beta-lyase: TBXG_000075, TBXG_001673.
Selenohomocysteine <=> L-Selenomethionine. Selenohomocysteine + 5-Methyltetrahydropteroyltri-L-glutamate <=> L-Selenomethionine + Tetrahydropteroyltri-L-glutamate (R09365, EC 2.1.1.13). Catalysed by 5-methyltetrahydrofolate--homocysteine methyltransferase: TBXG_001840.
L-Selenomethionine <=> Selenomethionyl-tRNA(Met). ATP + L-Selenomethionine + tRNA(Met) <=> AMP + Diphosphate + Selenomethionyl-tRNA(Met) (R04773, EC 6.1.1.10). Catalysed by methionyl-tRNA synthetase: TBXG_002960.
L-Selenocysteine <=> L-Selenocystathionine. O-Succinyl-L-homoserine + L-Selenocysteine <=> L-Selenocystathionine + Succinate (R04946, EC 2.5.1.48). Catalysed by cystathionine gamma-synthase: TBXG_002888.
trans-3-Chloroacrylic acid <=> trans-3-Chloroallyl aldehyde. trans-3-Chloroallyl aldehyde + H2O <=> trans-3-Chloroacrylic acid + 2 H+ (R05237, EC 1.2.1.3). Catalysed by aldehyde dehydrogenase (NAD+): TBXG_000148, TBXG_000225, TBXG_000776.
trans-3-Chloroallyl aldehyde <=> trans-3-Chloro-2-propene-1-ol. trans-3-Chloro-2-propene-1-ol + NAD+ <=> trans-3-Chloroallyl aldehyde + NADH + H+ (R05233, EC 1.1.1.1). Catalysed by alcohol dehydrogenase: TBXG_000164, TBXG_002428; S-(hydroxymethyl)glutathione dehydrogenase / alcohol dehydrogenase: TBXG_000769; alcohol dehydrogenase, propanol-preferring: TBXG_002114.
trans-3-Chloro-2-propene-1-ol <=> trans-1,3-Dichloropropene. trans-1,3-Dichloropropene + H2O <=> trans-3-Chloro-2-propene-1-ol + Hydrochloric acid (R05367, EC 3.8.1.5). Catalysed by haloalkane dehalogenase: TBXG_001381, TBXG_001671, TBXG_002144.
cis-3-Chloroacrylic acid <=> cis-3-Chloroallyl aldehyde. cis-3-Chloroallyl aldehyde + H2O <=> cis-3-Chloroacrylic acid + 2 H+ (R05238, EC 1.2.1.3). Catalysed by aldehyde dehydrogenase (NAD+): TBXG_000148, TBXG_000225, TBXG_000776.
cis-3-Chloroallyl aldehyde <=> cis-3-Chloro-2-propene-1-ol. cis-3-Chloro-2-propene-1-ol + NAD+ <=> cis-3-Chloroallyl aldehyde + NADH + H+ (R05234, EC 1.1.1.1). Catalysed by alcohol dehydrogenase: TBXG_000164, TBXG_002428; S-(hydroxymethyl)glutathione dehydrogenase / alcohol dehydrogenase: TBXG_000769; alcohol dehydrogenase, propanol-preferring: TBXG_002114.
cis-3-Chloro-2-propene-1-ol <=> cis-1,3-Dichloropropene. cis-1,3-Dichloropropene + H2O <=> cis-3-Chloro-2-propene-1-ol + Hydrochloric acid (R05368, EC 3.8.1.5). Catalysed by haloalkane dehalogenase: TBXG_001381, TBXG_001671, TBXG_002144.
Chloroacetic acid <=> Chloroacetaldehyde. Chloroacetaldehyde + NAD+ + H2O <=> Chloroacetic acid + NADH + H+ (R05286, EC 1.2.1.3). Catalysed by aldehyde dehydrogenase (NAD+): TBXG_000148, TBXG_000225, TBXG_000776.
2-Chloroethanol <=> 1,2-Dichloroethane. 1,2-Dichloroethane + H2O <=> 2-Chloroethanol + Hydrochloric acid (R05284, EC 3.8.1.5). Catalysed by haloalkane dehalogenase: TBXG_001381, TBXG_001671, TBXG_002144.
cis-2-Chloro-4-carboxymethylenebut-2-en-1,4-olide <=> 2-Chloromaleylacetate. cis-2-Chloro-4-carboxymethylenebut-2-en-1,4-olide + H2O <=> 2-Chloromaleylacetate (R05511, EC 3.1.1.45). Catalysed by carboxymethylenebutenolidase: TBXG_001200, TBXG_001912.
Cobalt-precorrin 3 <=> Cobalt-precorrin 4. Cobalt-precorrin 3 + S-Adenosyl-L-methionine <=> Cobalt-precorrin 4 + S-Adenosyl-L-homocysteine (R05809, EC 2.1.1.131). Catalysed by precorrin-2 C20-methyltransferase / precorrin-3B C17-methyltransferase: TBXG_001900.
4-Fluoromuconolactone <=> 2-Maleylacetate. 4-Fluoromuconolactone + H2O <=> 2-Maleylacetate + Hydrofluoric acid (R08121, EC 3.1.1.45). Catalysed by carboxymethylenebutenolidase: TBXG_001200, TBXG_001912.
Linamarin <=> Acetone cyanohydrin. Linamarin + H2O <=> Acetone cyanohydrin + beta-D-Glucose (R10040, EC 3.2.1.21). Catalysed by beta-glucosidase: TBXG_000188.
Biotin sulfoxide <=> Biotin. Biotin sulfoxide + NADPH + H+ <=> Biotin + NADP+ + H2O (R10127, EC 1.-.-.-). Catalysed by biotin/methionine sulfoxide reductase: TBXG_002519.
(S)-2-Aminobutanoate <=> gamma-L-Glutamyl-L-2-aminobutyrate. ATP + L-Glutamate + (S)-2-Aminobutanoate <=> ADP + Orthophosphate + gamma-L-Glutamyl-L-2-aminobutyrate (R10993, EC 6.3.2.2). Catalysed by glutamate---cysteine ligase: TBXG_003718.
Triacylated phosphatidyl-myo-inositol tetramannoside <=> Triacylated phosphatidyl-myo-inositol pentamannoside. beta-D-Mannosylphosphodecaprenol + Triacylated phosphatidyl-myo-inositol tetramannoside <=> Decaprenol phosphate + Triacylated phosphatidyl-myo-inositol pentamannoside (R11997, EC 2.4.1.-). Catalysed by alpha-1,2-mannosyltransferase: TBXG_002803.
Bilirubin <=> Biliverdin. Bilirubin + Oxidised coenzyme F420-(gamma-Glu)n <=> Biliverdin + Reduced coenzyme F420-(gamma-Glu)n (R12481, EC 1.3.98.-). Catalysed by F420H(2)-dependent biliverdin reductase: TBXG_001892.
Daidzin <=> Daidzein. Daidzin + H2O <=> Daidzein + beta-D-Glucose (R13051, EC 3.2.1.21). Catalysed by beta-glucosidase: TBXG_000188.
1,3,4,6-Tetrachloro-1,4-cyclohexadiene + H2O <=> 2,4,5-Trichloro-2,5-cyclohexadiene-1-ol + Hydrochloric acid (R05369, EC 3.8.1.5). Catalysed by haloalkane dehalogenase: TBXG_001381, TBXG_001671, TBXG_002144.
2,4,5-Trichloro-2,5-cyclohexadiene-1-ol + H2O <=> 2,5-Dichloro-2,5-cyclohexadiene-1,4-diol + Hydrochloric acid (R05370, EC 3.8.1.5). Catalysed by haloalkane dehalogenase: TBXG_001381, TBXG_001671, TBXG_002144.

Other genes on the map
TBXG_000768: hypothetical protein [K01822; EC 5.3.3.1]
TBXG_002656: ATP synthase subunit A atpB [K02108]
TBXG_002653: ATP synthase subunit delta atpH [K02109]
TBXG_002654: ATP synthase subunit B atpF [K02109]
TBXG_002655: ATP synthase subunit C atpE [K02110]
TBXG_002652: ATP synthase subunit alpha atpA [K02111; EC 7.1.2.2, 7.2.2.1]
TBXG_002650: ATP synthase subunit beta atpD [K02112; EC 7.1.2.2, 7.2.2.1]
TBXG_002649: ATP synthase subunit epsilon atpC [K02114]
TBXG_002651: ATP synthase subunit gamma atpG [K02115]
TBXG_000916: cytochrome C oxidase polypeptide I ctaD [K02274; EC 7.1.1.9]
TBXG_001763: transmembrane cytochrome C oxidase subunit II ctaC [K02275; EC 7.1.1.9]
TBXG_001770: cytochrome C oxidase subunit III ctaE [K02276; EC 7.1.1.9]
TBXG_001800: penicillin-binding membrane protein pbpB [K03587; EC 3.4.16.4]
TBXG_000390: membrane NADH dehydrogenase ndhA [K03885; EC 1.6.5.9]
TBXG_002122: NADH dehydrogenase ndh [K03885; EC 1.6.5.9]
TBXG_002164: dehydrogenase [K03885; EC 1.6.5.9]
TBXG_001769: ubiquinol-cytochrome C reductase qcrC cytochrome C subunit [K03889; EC 7.1.1.8]
TBXG_001768: Rieske iron-sulfur protein qcrA [K03890; EC 7.1.1.8]
TBXG_001767: ubiquinol-cytochrome C reductase qcrB cytochrome B subunit [K03891; EC 7.1.1.8]
TBXG_000016: penicillin-binding protein pbpA [K05364]
TBXG_001050: D-alanyl-D-alanine carboxypeptidase dacB2 [K07258; EC 3.4.16.4]
TBXG_003359: penicillin-binding protein dacB1 [K07258; EC 3.4.16.4]
TBXG_003636: hypothetical protein [K07259; EC 3.4.16.4, 3.4.21.-]
TBXG_003809: conserved membrane protein [K13686; EC 2.4.2.46]
TBXG_003822: conserved membrane protein [K13687; EC 2.4.2.-]
TBXG_002341: conserved membrane protein [K14340; EC 2.4.1.-]
TBXG_003338: acid phosphatase [K21302; EC 3.1.3.64]
TBXG_003258: linoleoyl-CoA desaturase [K22769; EC 1.14.19.-]
TBXG_003259: oxidoreductase [K22770]
TBXG_001764: conserved membrane protein [K27109; EC 7.1.1.9]
TBXG_003295: cell wall biosynthesis protein [K27775]

Modules complete in this genome
Serine biosynthesis, glycerate-3P => serine (M00020)
Cysteine biosynthesis, serine => cysteine (M00021)
GABA (gamma-Aminobutyrate) shunt (M00027)
Fumarate reductase, prokaryotes (M00150)
C10-C20 isoprenoid biosynthesis, bacteria (M00364)
C10-C20 isoprenoid biosynthesis, archaea (M00365)
Histidine biosynthesis, PRPP => histidine (M00026)
Ornithine biosynthesis, glutamate => ornithine (M00028)
De novo purine biosynthesis, PRPP + glutamine => IMP (M00048)
Adenine ribonucleotide biosynthesis, IMP => ADP,ATP (M00049)
Guanine ribonucleotide biosynthesis, IMP => GDP,GTP (M00050)
Pyrimidine ribonucleotide biosynthesis, UMP => UDP/UTP,CDP/CTP (M00052)
Deoxyribonucleotide biosynthesis, ADP/GDP/CDP/UDP => dATP/dGTP/dCTP/dUTP (M00053)
beta-Oxidation, acyl-CoA synthesis (M00086)
NADH:quinone oxidoreductase, prokaryotes (M00144)
Succinate dehydrogenase, prokaryotes (M00149)
Citrate cycle, first carbon oxidation, oxaloacetate => 2-oxoglutarate (M00010)
Citrate cycle, second carbon oxidation, 2-oxoglutarate => oxaloacetate (M00011)
Glyoxylate cycle (M00012)
Glycolysis, core module involving three-carbon compounds (M00002)
Gluconeogenesis, oxaloacetate => fructose-6P (M00003)
Pentose phosphate pathway (Pentose phosphate cycle) (M00004)
PRPP biosynthesis, ribose-5P => PRPP (M00005)
Pentose phosphate pathway, oxidative phase, glucose-6P => ribulose-5P (M00006)
Glycolysis (Embden-Meyerhof pathway), glucose => pyruvate (M00001)
NAD biosynthesis, aspartate => quinolinate => NAD (M00115)
Pentose phosphate pathway, non-oxidative phase, fructose-6P => ribose-5P (M00007)
Citrate cycle (TCA cycle, Krebs cycle) (M00009)
Proline biosynthesis, glutamate => proline (M00015)
Methionine biosynthesis, aspartate => homoserine => methionine (M00017)
Threonine biosynthesis, aspartate => homoserine => threonine (M00018)
Coenzyme A biosynthesis, pantothenate => CoA (M00120)
Cobalamin biosynthesis, cobyrinate a,c-diamide => cobalamin (M00122)
Biotin biosynthesis, pimeloyl-ACP/CoA => biotin (M00123)
C5 isoprenoid biosynthesis, non-mevalonate pathway (M00096)
Acylglycerol degradation (M00098)
Propanoyl-CoA metabolism, propanoyl-CoA => succinyl-CoA (M00741)
Assimilatory sulfate reduction, sulfate => H2S (M00176)
Cytochrome bc1 complex respiratory unit (M00151)
Cytochrome c oxidase, prokaryotes (M00155)
UDP-Glc biosynthesis, Glc => UDP-Glc (M00549)
Glycine cleavage system (M00621)
UDP-Gal biosynthesis, Gal => UDP-Gal (M00554)
Dissimilatory nitrate reduction, nitrate => ammonia (M00530)
F-type ATPase, prokaryotes and chloroplasts (M00157)
Phosphate acetyltransferase-acetate kinase pathway, acetyl-CoA => acetate (M00579)
Leucine biosynthesis, 2-oxoisovalerate => 2-oxoisocaproate (M00432)
Fatty acid biosynthesis, initiation (M00082)
Fatty acid biosynthesis, elongation (M00083)
Pyruvate oxidation, pyruvate => acetyl-CoA (M00307)
beta-Oxidation (M00087)
Phosphatidylethanolamine (PE) biosynthesis, PA => PS => PE (M00093)
Arginine biosynthesis, ornithine => arginine (M00844)
Siroheme biosynthesis, glutamyl-tRNA => siroheme (M00846)
dTDP-L-Rha biosynthesis, Glc-1P => dTDP-L-Rha (M00793)
Glycogen biosynthesis, glucose-1P => glycogen/starch (M00854)
Lipoic acid biosynthesis, plants and bacteria, octanoyl-ACP => dihydrolipoyl-E2/H (M00881)
Pyrimidine deoxyribonucleotide biosynthesis, UDP => dTTP (M00938)
Proline degradation, proline => glutamate (M00970)
Proline metabolism (M00972)
Heme biosynthesis, bacteria, glutamyl-tRNA => coproporphyrin III => heme (M00926)
UDP-GlcNAc biosynthesis, prokaryotes, Fru-6P => UDP-GlcNAc (M00909)
Pyridoxal phosphate biosynthesis, R5P + glyceraldehyde-3P + glutamine => pyridoxal-P (M00916)
UDP-MurNAc biosynthesis, Fru-6P => UDP-MurNAc (M00995)
GDP-L-Fuc biosynthesis, GDP-Man => GDP-L-Fuc (M01016)
Ergothioneine biosynthesis, bacteria, histidine => ergothioneine (M01062)
Ornithine-ammonia cycle (M00978)
Galactofuranan biosynthesis, decaprenyl phosphate + UDP-GlcNAc (+ dTDP-Rha/UDP-Galf) => GL-5 (M00888)
Mycolic acid biosynthesis, meromycolic acid + alpha-carboxyacyl-CoA + trehalose => TMM => TDM/mAGP/GMM (M00887)
UDP-Galf biosynthesis, UDP-Glc => UDP-Galf (M01004)
Meromycolic acid biosynthesis, initiation and elongation FAS II (KasA) (M00885)
Methylcitrate cycle (M00982)
GDP-Man biosynthesis, Fru-6P => GDP-Man (M01000)
GDP-D-Rha biosynthesis, GDP-Man => GDP-D-Rha (M01018)
Meromycolic acid biosynthesis, initiation and elongation FAS II (KasA and KasB) (M00886)

Related pathways
Glycolysis / Gluconeogenesis; Citrate cycle (TCA cycle); Pentose phosphate pathway; Pentose and glucuronate interconversions; Fructose and mannose metabolism; Galactose metabolism; Ascorbate and aldarate metabolism; Fatty acid biosynthesis; Fatty acid degradation; Mycolic acid biosynthesis; Steroid biosynthesis; Secondary bile acid biosynthesis; Ubiquinone and other terpenoid-quinone biosynthesis; Oxidative phosphorylation; Arginine biosynthesis; Purine metabolism; Pyrimidine metabolism; Alanine, aspartate and glutamate metabolism; Glycine, serine and threonine metabolism; Monobactam biosynthesis; Cysteine and methionine metabolism; Valine, leucine and isoleucine degradation; Valine, leucine and isoleucine biosynthesis; Lysine biosynthesis; Lysine degradation; Penicillin and cephalosporin biosynthesis; Arginine and proline metabolism; Carbapenem biosynthesis; Histidine metabolism; Tyrosine metabolism; Phenylalanine metabolism; Chlorocyclohexane and chlorobenzene degradation; Benzoate degradation; Fluorobenzoate degradation; Tryptophan metabolism; Phenylalanine, tyrosine and tryptophan biosynthesis; Novobiocin biosynthesis; beta-Alanine metabolism; Taurine and hypotaurine metabolism; Selenocompound metabolism; Cyanoamino acid metabolism; D-Amino acid metabolism; Glutathione metabolism; Starch and sucrose metabolism; Other types of O-glycan biosynthesis; Mannose type O-glycan biosynthesis; Amino sugar and nucleotide sugar metabolism; Streptomycin biosynthesis; Polyketide sugar unit biosynthesis; Acarbose and validamycin biosynthesis; Lipopolysaccharide biosynthesis; O-Antigen nucleotide sugar biosynthesis; O-Antigen repeat unit biosynthesis; Exopolysaccharide biosynthesis; Peptidoglycan biosynthesis; Teichoic acid biosynthesis; Glycerolipid metabolism; Inositol phosphate metabolism; Glycerophospholipid metabolism; Ether lipid metabolism; Lipoarabinomannan (LAM) biosynthesis; Arabinogalactan biosynthesis - Mycobacterium; alpha-Linolenic acid metabolism; Sphingolipid metabolism; Pyruvate metabolism; Dioxin degradation; Xylene degradation; Toluene degradation; Chloroalkane and chloroalkene degradation; Naphthalene degradation; Aminobenzoate degradation; Glyoxylate and dicarboxylate metabolism; Propanoate metabolism; Styrene degradation; Butanoate metabolism; C5-Branched dibasic acid metabolism; One carbon pool by folate; Methane metabolism; Carbon fixation by Calvin cycle; Other carbon fixation pathways; Thiamine metabolism; Riboflavin metabolism; Vitamin B6 metabolism; Nicotinate and nicotinamide metabolism; Pantothenate and CoA biosynthesis; Biotin metabolism; Lipoic acid metabolism; Folate biosynthesis; Porphyrin metabolism; Terpenoid backbone biosynthesis; Limonene degradation; Carotenoid biosynthesis; Pinene, camphor and geraniol degradation; Nitrogen metabolism; Sulfur metabolism; Caprolactam degradation; Degradation of flavonoids; Drug metabolism - other enzymes; Steroid degradation; Biosynthesis of various plant secondary metabolites; Biosynthesis of unsaturated fatty acids; Biosynthesis of siderophore group nonribosomal peptides
